One subsystem of GCA_900447045.1 (dienerlab/2026_strain_course), a genome-scale metabolic model of an organism or community that the file does not name: 3 reactions and 2 genes.

- H+ + NADPH + trdox => NADP + trdrd in the cytosol. NADPH:oxidized-thioredoxin oxidoreductase (EC 1.8.1.9), encoded by UAWH01000014_1_16 or UAWH01000014_1_380.
- NADPH + S-Glutathionyl-L-cysteine => NADP + GSH + L-Cysteine in the cytosol. L-cysteine,glutathione:NADP+ oxidoreductase (disulfide-forming) (EC 1.8.1.9), encoded by UAWH01000014_1_16 or UAWH01000014_1_380.
- 2 H+ + 2 NADPH + Methylselenic acid => 2 H2O + 2 NADP + Methaneselenol in the cytosol. methaneselenol:NADP+ oxidoreductase (EC 1.8.1.9), encoded by UAWH01000014_1_16 or UAWH01000014_1_380.

Genes: UAWH01000014_1_16, UAWH01000014_1_380

Subsystem: thioredoxin pathway